Valine, leucine and isoleucine biosynthesis in Mageeibacillus indolicus UPII9-5
Subsystem of 699246.3 (emmamglass/ProbioticsAndWomensHealth), a genome-scale metabolic model of Mageeibacillus indolicus UPII9-5. It holds 4 reactions and 1 gene.
The model file names no subsystems; reactions are grouped by the subsystem or pathway that their identifiers have in BiGG, VMH, KEGG or MetaCyc, so a group may be only a fragment of its pathway.
The model names genes by KEGG entries, such as clo:HMPREF0868_0826. These are probably homologs, not this organism's own genes.

1. (2R,3S)-3-isopropylmalate:NAD+ oxidoreductase (rxn37956_c), EC 1.1.1.85
   3-Isopropylmalate + NAD ⇌ 2-isopropyl-3-oxosuccinate + NADH + H+  (cytosol)
   Genes: clo:HMPREF0868_0826

2. (2R,3S)-3-methylmalate:NAD+ oxidoreductase (rxn32091_c), EC 1.1.1.85
   D-erythro-3-Methylmalate + NAD → NADH + CO2 + 2-Oxobutyrate  (cytosol)
   Genes: clo:HMPREF0868_0826

3. Pyruvate:2-Oxobutanoate Acetaldehydetransferase (Decarboxylating) (rxn08043_c), EC 2.2.1.6
   Pyruvate + H+ + 2-Oxobutyrate ⇌ 2-Aceto-2-hydroxybutanoate + CO2  (cytosol)

4. L-Isoleucine:NAD+ oxidoreductase(deaminating) (rxn01573_c), EC 1.4.1.9
   L-Isoleucine + H2O + NAD ⇌ 3MOP + NADH + NH3 + H+  (cytosol)